1316410.3 (emmamglass/Bacterial_Pathogens_GENRE_Database): Xylene degradation
Organism: Streptococcus sp. HSISS1
3 reactions and 3 genes.
The model file names no subsystems; reactions are grouped by the subsystem or pathway that their identifiers have in BiGG, VMH, KEGG or MetaCyc, so a group may be only a fragment of its pathway.
Gene identifiers with a prefix, such as sga:GALLO_1032, appear to be sequence matches in KEGG and can belong to other species.

reaction | equation | compartment | EC | gene rule | PMID
2-Hydroxy-5-Methyl-Cis,Cis-Muconate 2-Oxo-5-Methyl-Cis-Muconate Isomerase | 2-Hydroxy-5-methyl-cis,cis-muconate <=> 2-Oxo-5-methyl-cis-muconate | cytosol | 5.3.2.- | sga:GALLO_1032 | -
4-Methylcatechol:oxygen 2,3-oxidoreductase(decyclizing) | 4-Methylcatechol + O2 => 2-Hydroxy-5-methyl-cis,cis-muconic semialdehyde + H+ | cytosol | 1.13.11.2 | egv:EGCR1_08680 or strs:SSAL8618_06825 | -
3-Methylcatechol:oxygen 2,3-oxidoreductase(decyclizing) | 3-Methylcatechol + O2 => 2-Hydroxy-6-oxo-hept-2,4-dienoate + H+ | cytosol | 1.13.11.2 | egv:EGCR1_08680 or strs:SSAL8618_06825 | -

Genes: sga:GALLO_1032, egv:EGCR1_08680, strs:SSAL8618_06825